A KEGG organism pathway
Organism: Candidatus Thiothrix anitrata (Prokaryotes > Bacteria > other Gammaproteobacteria > Thiothrix) (part 2 of 2)
Genes are placed on KEGG's reference pathway by orthology. The organism may not use every step.

[Further reactions]
ADP-glucose <=> Amylose. ADP-glucose + Amylose <=> ADP + Amylose (R02421, EC 2.4.1.21). Catalysed by starch synthase: glgA (J8380_05570).
L-Serine <=> O-Acetyl-L-serine. L-Serine + Acetyl-CoA <=> O-Acetyl-L-serine + CoA (R00586, EC 2.3.1.30). Catalysed by serine O-acetyltransferase: cysE (J8380_00005).
Chorismate <=> Prephenate (R01715, EC 5.4.99.5). Catalysed by chorismate mutase / prephenate dehydratase: pheA (J8380_13495).
Prephenate <=> Phenylpyruvate. Prephenate <=> Phenylpyruvate + H2O + CO2 (R01373, EC 4.2.1.51). Catalysed by chorismate mutase / prephenate dehydratase: pheA.
Phenylpyruvate <=> L-Phenylalanine. L-Phenylalanine + 2-Oxoglutarate <=> Phenylpyruvate + L-Glutamate (R00694, EC 2.6.1.1, 2.6.1.9). Catalysed by aspartate aminotransferase: J8380_10410; histidinol-phosphate aminotransferase: J8380_16160, J8380_16435.
L-Arogenate <=> L-Phenylalanine. L-Arogenate <=> L-Phenylalanine + H2O + CO2 (R00691, EC 4.2.1.51). Catalysed by chorismate mutase / prephenate dehydratase: pheA.
L-Glutamate + L-Cysteine => gamma-L-Glutamyl-L-cysteine. ATP + L-Glutamate + L-Cysteine <=> ADP + Orthophosphate + gamma-L-Glutamyl-L-cysteine (R00894, EC 6.3.2.2). Catalysed by glutamate---cysteine ligase: J8380_01705.
L-Histidine => Hercynine. L-Histidine + 3 S-Adenosyl-L-methionine + H+ <=> Hercynine + 3 S-Adenosyl-L-homocysteine (R01169, EC 2.1.1.44). Catalysed by L-histidine Nalpha-methyltransferase: egtD (J8380_05430).
trans,trans-Farnesyl diphosphate <=> di-trans,poly-cis-Undecaprenyl diphosphate. trans,trans-Farnesyl diphosphate + 8 Isopentenyl diphosphate <=> di-trans,poly-cis-Undecaprenyl diphosphate + 8 Diphosphate (R06447, EC 2.5.1.31). Catalysed by undecaprenyl diphosphate synthase: uppS (J8380_17070).
trans,trans-Farnesyl diphosphate <=> all-trans-Octaprenyl diphosphate. trans,trans-Farnesyl diphosphate + 5 Isopentenyl diphosphate <=> all-trans-Octaprenyl diphosphate + 5 Diphosphate (R09248, EC 2.5.1.90). Catalysed by octaprenyl-diphosphate synthase: ispB (J8380_07770).
S-Farnesyl protein <=> Protein C-terminal S-farnesyl-L-cysteine. S-Farnesyl protein + H2O <=> Protein C-terminal S-farnesyl-L-cysteine + Peptide (R09845, EC 3.4.24.84). Catalysed by STE24 endopeptidase: J8380_02815.
Acyl-carrier protein + Malonyl-CoA <=> Malonyl-[acyl-carrier protein]. Malonyl-CoA + Acyl-carrier protein <=> CoA + Malonyl-[acyl-carrier protein] (R01626, EC 2.3.1.39). Catalysed by [acyl-carrier-protein] S-malonyltransferase: fabD (J8380_13175).
Acetyl-CoA <=> Malonyl-CoA. ATP + Acetyl-CoA + HCO3- <=> ADP + Orthophosphate + Malonyl-CoA (R00742, EC 6.4.1.2). Catalysed by acetyl-CoA carboxylase, biotin carboxylase subunit: accC (J8380_11450); acetyl-CoA carboxylase carboxyl transferase subunit alpha: J8380_13475; acetyl-CoA carboxylase carboxyl transferase subunit beta: J8380_09100; acetyl-CoA carboxylase biotin carboxyl carrier protein: J8380_11455.
Acetate <=> Acetyl-CoA. ATP + Acetate + CoA <=> AMP + Diphosphate + Acetyl-CoA (R00235, EC 6.2.1.1). Catalysed by acetyl-CoA synthetase: acs (J8380_06140).
Acetaldehyde <=> Acetate. Acetaldehyde + NADP+ + H2O <=> Acetate + NADPH + H+ (R00711, EC 1.2.1.-). Catalysed by aldehyde dehydrogenase: J8380_03485.
Malonyl-CoA <=> Dodecanoyl-[acyl-carrier protein]. Malonyl-CoA + Acetyl-CoA <=> Dodecanoyl-[acyl-carrier protein] (R11671). Catalysed by 3-oxoacyl-[acyl-carrier protein] reductase: fabG (J8380_13180); enoyl-[acyl-carrier protein] reductase I: J8380_00435; [acyl-carrier-protein] S-malonyltransferase: fabD.
L-Aspartate <=> Oxaloacetate. L-Aspartate + 2-Oxoglutarate <=> Oxaloacetate + L-Glutamate (R00355, EC 2.6.1.1). Catalysed by aspartate aminotransferase: J8380_10410.
Oxaloacetate <=> Phosphoenolpyruvate. ATP + Oxaloacetate <=> ADP + Phosphoenolpyruvate + CO2 (R00341, EC 4.1.1.49). Catalysed by phosphoenolpyruvate carboxykinase (ATP): pckA (J8380_16630).
Pyruvate <=> Phosphoenolpyruvate. ATP + Pyruvate + H2O <=> AMP + Phosphoenolpyruvate + Orthophosphate (R00199, EC 2.7.9.2). Catalysed by pyruvate, water dikinase: ppsA (J8380_10540).
Pyruvate <=> Phosphoenolpyruvate. ATP + Pyruvate <=> ADP + Phosphoenolpyruvate (R00200, EC 2.7.1.40). Catalysed by pyruvate kinase: pyk (J8380_04010).
Pyruvate <=> Acetyl-CoA. Pyruvate + CoA + NAD+ <=> Acetyl-CoA + CO2 + NADH + H+ (R00209, EC 1.2.1.104). Catalysed by pyruvate dehydrogenase E1 component: aceE (J8380_10935); dihydrolipoyl dehydrogenase: lpdA; pyruvate dehydrogenase E2 component (dihydrolipoyllysine-residue acetyltransferase): aceF (J8380_10930).
4-Coumarate <=> 4-Hydroxystyrene. 4-Coumarate <=> 4-Hydroxystyrene + CO2 (R02952, EC 4.1.1.102). Catalysed by flavin prenyltransferase: J8380_00915.
Sinapyl alcohol <=> Syringyl lignin (R03919, EC 1.11.1.21). Catalysed by catalase-peroxidase: katG (J8380_13520).
L-Tyrosine <=> 3-(4-Hydroxyphenyl)pyruvate. L-Tyrosine + 2-Oxoglutarate <=> 3-(4-Hydroxyphenyl)pyruvate + L-Glutamate (R00734, EC 2.6.1.1, 2.6.1.9). Catalysed by aspartate aminotransferase: J8380_10410; histidinol-phosphate aminotransferase: J8380_16160, J8380_16435.
Coniferyl alcohol <=> Guaiacyl lignin (R02596, EC 1.11.1.21). Catalysed by catalase-peroxidase: katG.
4-Coumaryl alcohol <=> p-Hydroxyphenyl lignin (R04007, EC 1.11.1.21). Catalysed by catalase-peroxidase: katG.
Dimethylallyl diphosphate <=> tRNA containing 6-isopentenyladenosine. Dimethylallyl diphosphate + tRNA adenine <=> Diphosphate + tRNA containing 6-isopentenyladenosine (R01122, EC 2.5.1.75). Catalysed by tRNA dimethylallyltransferase: miaA (J8380_07865).
Dimethylallyl diphosphate <=> 1-Hydroxy-2-methyl-2-butenyl 4-diphosphate. Dimethylallyl diphosphate + 2 Oxidized ferredoxin + H2O <=> 1-Hydroxy-2-methyl-2-butenyl 4-diphosphate + 2 Reduced ferredoxin + 2 H+ (R08210, EC 1.17.7.4). Catalysed by 4-hydroxy-3-methylbut-2-en-1-yl diphosphate reductase: ispH.
Menaquinone <=> Menaquinol. Menaquinone + H+ + NADH <=> Menaquinol + NAD+ (R02964, EC 1.6.5.2). Catalysed by NAD(P)H dehydrogenase (quinone): J8380_03125; NAD(P)H dehydrogenase (quinone): wrbA (J8380_11400).
Phylloquinol <=> Phylloquinone. Phylloquinone + NADH + H+ <=> Phylloquinol + NAD+ (R03816, EC 1.6.5.2). Catalysed by NAD(P)H dehydrogenase (quinone): J8380_03125; NAD(P)H dehydrogenase (quinone): wrbA.
2-Oxoglutarate <=> Succinyl-CoA. 2-Oxoglutarate + CoA + NAD+ <=> Succinyl-CoA + CO2 + NADH + H+ (R08549, EC 1.2.1.105). Catalysed by 2-oxoglutarate dehydrogenase E1 component: J8380_10135, J8380_12530; dihydrolipoyl dehydrogenase: lpdA; 2-oxoglutarate dehydrogenase E2 component (dihydrolipoamide succinyltransferase): odhB (J8380_10145).
L-Glutamate <=> 2-Oxoglutarate. 2 L-Glutamate + NADP+ <=> L-Glutamine + 2-Oxoglutarate + NADPH + H+ (R00114, EC 1.4.1.13). Catalysed by glutamate synthase (NADPH) large chain: gltB (J8380_12045); glutamate synthase (NADPH) small chain: J8380_12050.
L-Glutamate <=> L-Glutamyl 5-phosphate. ATP + L-Glutamate <=> ADP + L-Glutamyl 5-phosphate (R00239, EC 2.7.2.11). Catalysed by glutamate 5-kinase: J8380_07790.
L-Glutamate <=> N-Acetyl-L-glutamate. Acetyl-CoA + L-Glutamate <=> CoA + N-Acetyl-L-glutamate (R00259, EC 2.3.1.1). Catalysed by glutamate N-acetyltransferase / amino-acid N-acetyltransferase: argJ (J8380_01010); amino-acid N-acetyltransferase: argA (J8380_02720).
N-Acetyl-L-glutamate <=> N-Acetyl-L-glutamate 5-phosphate. ATP + N-Acetyl-L-glutamate <=> ADP + N-Acetyl-L-glutamate 5-phosphate (R02649, EC 2.7.2.8). Catalysed by acetylglutamate kinase: argB (J8380_12175).
Uroporphyrinogen I <=> Coproporphyrinogen I. Uroporphyrinogen I <=> Coproporphyrinogen I + 4 CO2 (R04972, EC 4.1.1.37). Catalysed by uroporphyrinogen decarboxylase: hemE.
3-Phospho-D-glycerate <=> 3-Phospho-D-glyceroyl phosphate. ATP + 3-Phospho-D-glycerate <=> ADP + 3-Phospho-D-glyceroyl phosphate (R01512, EC 2.7.2.3). Catalysed by phosphoglycerate kinase: J8380_04015.
3-Phospho-D-glycerate <=> 3-Phosphonooxypyruvate. 3-Phospho-D-glycerate + NAD+ <=> 3-Phosphonooxypyruvate + NADH + H+ (R01513, EC 1.1.1.95). Catalysed by D-3-phosphoglycerate dehydrogenase / 2-oxoglutarate reductase: J8380_13500.
L-Serine <=> Pyruvate. L-Serine <=> Pyruvate + Ammonia (R00220, EC 4.3.1.19). Catalysed by threonine dehydratase: ilvA (J8380_11275).
O-Phospho-L-serine <=> 3-Phosphonooxypyruvate. O-Phospho-L-serine + 2-Oxoglutarate <=> 3-Phosphonooxypyruvate + L-Glutamate (R04173, EC 2.6.1.52). Catalysed by phosphoserine aminotransferase: serC (J8380_13505).
L-Homocysteine <=> L-Methionine. 5-Methyltetrahydrofolate + L-Homocysteine <=> Tetrahydrofolate + L-Methionine (R00946, EC 2.1.1.13). Catalysed by 5-methyltetrahydrofolate--homocysteine methyltransferase: metH (J8380_14155).
2-(2'-Methylthio)ethylmalic acid <=> 3-(2'-Methylthio)ethylmalic acid (R08620, EC 4.2.1.170). Catalysed by 3-isopropylmalate/(R)-2-methylmalate dehydratase large subunit: leuC.
D-Glycerate <=> 2-Phospho-D-glycerate. D-Glycerate + ATP <=> 2-Phospho-D-glycerate + ADP (R08572, EC 2.7.1.165). Catalysed by glycerate 2-kinase: J8380_09135.
2-Phospho-D-glycerate <=> Phosphoenolpyruvate. 2-Phospho-D-glycerate <=> Phosphoenolpyruvate + H2O (R00658, EC 4.2.1.11). Catalysed by enolase 1/2/3: eno (J8380_11380).
2-Phospho-D-glycerate <=> 3-Phospho-D-glycerate (R01518, EC 5.4.2.12). Catalysed by 2,3-bisphosphoglycerate-independent phosphoglycerate mutase: J8380_03375.
Ammonia <=> L-Glutamine. L-Glutamine + H2O <=> L-Glutamate + Ammonia (R00256, EC 6.3.5.5). Catalysed by carbamoyl-phosphate synthase large subunit: carB; carbamoyl-phosphate synthase small subunit: carA.
L-Proline <=> (S)-1-Pyrroline-5-carboxylate. L-Proline + NAD+ <=> (S)-1-Pyrroline-5-carboxylate + NADH + H+ (R01248, EC 1.5.1.2). Catalysed by pyrroline-5-carboxylate reductase: J8380_01720.
L-Proline <=> (S)-1-Pyrroline-5-carboxylate. L-Proline + NADP+ <=> (S)-1-Pyrroline-5-carboxylate + NADPH + H+ (R01251, EC 1.5.1.2). Catalysed by pyrroline-5-carboxylate reductase: J8380_01720.
Links Triacylglycerol and 1,2-Diacyl-sn-glycerol. Triacylglycerol + H2O <=> 1,2-Diacyl-sn-glycerol + Fatty acid (R02250, EC 3.1.1.3). Catalysed by triacylglycerol lipase: J8380_06965.
CDP-diacylglycerol <=> Phosphatidylserine. CDP-diacylglycerol + L-Serine <=> CMP + Phosphatidylserine (R01800, EC 2.7.8.8). Catalysed by CDP-diacylglycerol---serine O-phosphatidyltransferase: pssA (J8380_10615).
Phosphatidylserine <=> Phosphatidylethanolamine. Phosphatidylserine <=> Phosphatidylethanolamine + CO2 (R02055, EC 4.1.1.65). Catalysed by phosphatidylserine decarboxylase: psd (J8380_12370).
Phosphatidate <=> CDP-diacylglycerol. CTP + Phosphatidate <=> Diphosphate + CDP-diacylglycerol (R01799, EC 2.7.7.41). Catalysed by phosphatidate cytidylyltransferase: J8380_17065.
Phosphatidate <=> 1-Acyl-sn-glycerol 3-phosphate. Phosphatidate + CoA <=> 1-Acyl-sn-glycerol 3-phosphate + Acyl-CoA (R02241, EC 2.3.1.51). Catalysed by 1-acyl-sn-glycerol-3-phosphate acyltransferase: J8380_06525, J8380_13315.
1,2-Diacyl-sn-glycerol <=> Phosphatidate. ATP + 1,2-Diacyl-sn-glycerol <=> ADP + Phosphatidate (R02240, EC 2.7.1.107). Catalysed by diacylglycerol kinase (ATP): J8380_14630.
Phosphatidylethanolamine <=> Phosphatidyl-N-methylethanolamine. S-Adenosyl-L-methionine + Phosphatidylethanolamine <=> S-Adenosyl-L-homocysteine + Phosphatidyl-N-methylethanolamine (R02056, EC 2.1.1.17). Catalysed by phosphatidylethanolamine/phosphatidyl-N-methylethanolamine N-methyltransferase: J8380_17015.
Phosphatidyl-N-methylethanolamine <=> Phosphatidyl-N-dimethylethanolamine. S-Adenosyl-L-methionine + Phosphatidyl-N-methylethanolamine <=> S-Adenosyl-L-homocysteine + Phosphatidyl-N-dimethylethanolamine (R03424, EC 2.1.1.71). Catalysed by phosphatidylethanolamine/phosphatidyl-N-methylethanolamine N-methyltransferase: J8380_17015.
Phosphatidyl-N-dimethylethanolamine <=> Phosphatidylcholine. S-Adenosyl-L-methionine + Phosphatidyl-N-dimethylethanolamine <=> S-Adenosyl-L-homocysteine + Phosphatidylcholine (R01320, EC 2.1.1.71). Catalysed by phosphatidylethanolamine/phosphatidyl-N-methylethanolamine N-methyltransferase: J8380_17015.
ADP <=> ATP. ATP + NDP <=> ADP + Nucleoside triphosphate (R00331, EC 2.7.4.6). Catalysed by nucleoside-diphosphate kinase: ndk (J8380_14355).
L-Glutamate 5-semialdehyde <=> L-Glutamyl 5-phosphate. L-Glutamate 5-semialdehyde + Orthophosphate + NADP+ <=> L-Glutamyl 5-phosphate + NADPH + H+ (R03313, EC 1.2.1.41). Catalysed by glutamate-5-semialdehyde dehydrogenase: J8380_16450.
N-Acetyl-L-glutamate 5-semialdehyde <=> N-Acetyl-L-glutamate 5-phosphate. N-Acetyl-L-glutamate 5-semialdehyde + Orthophosphate + NADP+ <=> N-Acetyl-L-glutamate 5-phosphate + NADPH + H+ (R03443, EC 1.2.1.38). Catalysed by N-acetyl-gamma-glutamyl-phosphate reductase: J8380_00315.
S-Adenosylmethioninamine + Putrescine <=> Spermidine. S-Adenosylmethioninamine + Putrescine <=> 5'-Methylthioadenosine + Spermidine (R01920, EC 2.5.1.16). Catalysed by spermidine synthase: speE (J8380_04240).
sn-Glycerol 3-phosphate <=> Glycerone phosphate. sn-Glycerol 3-phosphate + NAD+ <=> Glycerone phosphate + NADH + H+ (R00842, EC 1.1.1.94). Catalysed by glycerol-3-phosphate dehydrogenase (NAD(P)+): J8380_07715.
sn-Glycerol 3-phosphate <=> Glycerone phosphate. sn-Glycerol 3-phosphate + NADP+ <=> Glycerone phosphate + NADPH + H+ (R00844, EC 1.1.1.94). Catalysed by glycerol-3-phosphate dehydrogenase (NAD(P)+): J8380_07715.
sn-Glycerol 3-phosphate <=> 1-Acyl-sn-glycerol 3-phosphate. Acyl phosphate + sn-Glycerol 3-phosphate <=> 1-Acyl-sn-glycerol 3-phosphate + Orthophosphate (R12241, EC 2.3.1.275). Catalysed by acyl phosphate:glycerol-3-phosphate acyltransferase: plsY (J8380_08935).
D-Ribulose 5-phosphate <=> D-Xylulose 5-phosphate (R01529, EC 5.1.3.1). Catalysed by ribulose-phosphate 3-epimerase: rpe (J8380_09780).
2-Polyprenyl-6-methoxyphenol <=> 2-Polyprenyl-6-methoxy-1,4-benzoquinone. 2-Polyprenyl-6-methoxyphenol + Oxygen <=> 2-Polyprenyl-6-methoxy-1,4-benzoquinone + H2O (R08773, EC 1.14.13.-). Catalysed by 2-octaprenyl-6-methoxyphenol hydroxylase: ubiH.
2-Polyprenyl-6-methoxy-1,4-benzoquinone <=> 2-Polyprenyl-3-methyl-6-methoxy-1,4-benzoquinone. 2-Polyprenyl-6-methoxy-1,4-benzoquinone + S-Adenosyl-L-methionine <=> 2-Polyprenyl-3-methyl-6-methoxy-1,4-benzoquinone + S-Adenosyl-L-homocysteine (R08774). Catalysed by demethylmenaquinone methyltransferase / 2-methoxy-6-polyprenyl-1,4-benzoquinol methylase: ubiE.
2-Polyprenyl-3-methyl-6-methoxy-1,4-benzoquinone <=> 2-Polyprenyl-3-methyl-5-hydroxy-6-methoxy-1,4-benzoquinone. 2-Polyprenyl-3-methyl-6-methoxy-1,4-benzoquinone + Reduced acceptor + Oxygen <=> 2-Polyprenyl-3-methyl-5-hydroxy-6-methoxy-1,4-benzoquinone + Acceptor + H2O (R08775, EC 1.14.13.-). Catalysed by 3-demethoxyubiquinol 3-hydroxylase: coq7.
D-Fructose 6-phosphate <=> D-Fructose 1,6-bisphosphate. ATP + D-Fructose 6-phosphate <=> ADP + D-Fructose 1,6-bisphosphate (R00756, EC 2.7.1.11). Catalysed by ATP-dependent phosphofructokinase / diphosphate-dependent phosphofructokinase: J8380_05620.
D-Fructose 1,6-bisphosphate <=> Glycerone phosphate + D-Glyceraldehyde 3-phosphate (R01068, EC 4.1.2.13). Catalysed by fructose-bisphosphate aldolase, class II: fba (J8380_04005).
D-Glyceraldehyde 3-phosphate <=> Glycerone phosphate (R01015, EC 5.3.1.1). Catalysed by triosephosphate isomerase (TIM): J8380_09970.
D-Glyceraldehyde 3-phosphate <=> 3-Phospho-D-glyceroyl phosphate. D-Glyceraldehyde 3-phosphate + Orthophosphate + NAD+ <=> 3-Phospho-D-glyceroyl phosphate + NADH + H+ (R01061, EC 1.2.1.12). Catalysed by glyceraldehyde 3-phosphate dehydrogenase (phosphorylating): gap (J8380_04020).
D-Glyceraldehyde 3-phosphate + D-Fructose 6-phosphate <=> D-Erythrose 4-phosphate + D-Xylulose 5-phosphate. D-Fructose 6-phosphate + D-Glyceraldehyde 3-phosphate <=> D-Erythrose 4-phosphate + D-Xylulose 5-phosphate (R01067, EC 2.2.1.1). Catalysed by transketolase: tkt (J8380_04025).
D-Glyceraldehyde 3-phosphate + Sedoheptulose 7-phosphate <=> D-Xylulose 5-phosphate + D-Ribose 5-phosphate. Sedoheptulose 7-phosphate + D-Glyceraldehyde 3-phosphate <=> D-Ribose 5-phosphate + D-Xylulose 5-phosphate (R01641, EC 2.2.1.1). Catalysed by transketolase: tkt.
D-Ribose 5-phosphate <=> 5-Phospho-alpha-D-ribose 1-diphosphate. ATP + D-Ribose 5-phosphate <=> AMP + 5-Phospho-alpha-D-ribose 1-diphosphate (R01049, EC 2.7.6.1). Catalysed by ribose-phosphate pyrophosphokinase: J8380_13840.
D-Ribose 5-phosphate <=> D-Ribulose 5-phosphate (R01056, EC 5.3.1.6). Catalysed by ribose 5-phosphate isomerase A: rpiA (J8380_11280).
D-Glyceraldehyde 3-phosphate + Sedoheptulose 7-phosphate <=> D-Erythrose 4-phosphate + D-Fructose 6-phosphate. Sedoheptulose 7-phosphate + D-Glyceraldehyde 3-phosphate <=> D-Erythrose 4-phosphate + D-Fructose 6-phosphate (R08575, EC 2.2.1.2). Catalysed by transaldolase: tal (J8380_12635).
D-Fructose 6-phosphate <=> D-Fructose 1,6-bisphosphate. D-Fructose 1,6-bisphosphate + H2O <=> D-Fructose 6-phosphate + Orthophosphate (R00762, EC 3.1.3.11). Catalysed by fructose-1,6-bisphosphatase I: J8380_03420.
D-Fructose 6-phosphate <=> D-Fructose 1,6-bisphosphate. Diphosphate + D-Fructose 6-phosphate <=> Orthophosphate + D-Fructose 1,6-bisphosphate (R00764, EC 2.7.1.90). Catalysed by ATP-dependent phosphofructokinase / diphosphate-dependent phosphofructokinase: J8380_05620.
2-Oxoadipate <=> Glutaryl-CoA. 2-Oxoadipate + CoA + NAD+ <=> Glutaryl-CoA + CO2 + NADH + H+ (R01933, EC 1.2.1.-). Catalysed by dihydrolipoyl dehydrogenase: lpdA; 2-oxoglutarate dehydrogenase E2 component (dihydrolipoamide succinyltransferase): odhB.
Deacetylcephalosporin C <=> Cephalosporin C. Cephalosporin C + H2O <=> Deacetylcephalosporin C + Acetate (R03062, EC 3.1.1.41). Catalysed by cephalosporin-C deacetylase: J8380_10320.
Indole <=> L-Tryptophan. L-Serine + Indole <=> L-Tryptophan + H2O (R00674, EC 4.2.1.20). Catalysed by tryptophan synthase alpha chain: trpA; tryptophan synthase beta chain: trpB; tryptophan synthase beta chain: J8380_14750.
S-Adenosyl-L-methionine <=> S-Adenosylmethioninamine. S-Adenosyl-L-methionine + H+ <=> S-Adenosylmethioninamine + CO2 (R00178, EC 4.1.1.50). Catalysed by S-adenosylmethionine decarboxylase: speD (J8380_07735).
L-Arginine <=> Agmatine. L-Arginine <=> Agmatine + CO2 (R00566, EC 4.1.1.19). Catalysed by arginine decarboxylase: speA (J8380_04355).
Prephenate <=> 3-(4-Hydroxyphenyl)pyruvate. Prephenate + NAD+ <=> 3-(4-Hydroxyphenyl)pyruvate + CO2 + NADH + H+ (R01728, EC 1.3.1.12). Catalysed by prephenate dehydrogenase: J8380_16155.
Isocitrate <=> Oxalosuccinate. Isocitrate + NADP+ <=> Oxalosuccinate + NADPH + H+ (R01899, EC 1.1.1.42). Catalysed by isocitrate dehydrogenase: icd (J8380_14005), J8380_16460.
Oxalosuccinate <=> 2-Oxoglutarate. Oxalosuccinate <=> 2-Oxoglutarate + CO2 (R00268, EC 1.1.1.42). Catalysed by isocitrate dehydrogenase: icd, J8380_16460.
(S)-Malate <=> Oxaloacetate. (S)-Malate + Quinone <=> Oxaloacetate + Hydroquinone (R00361, EC 1.1.5.4). Catalysed by malate dehydrogenase (quinone): mqo (J8380_01480).
(S)-Malate <=> Fumarate. (S)-Malate <=> Fumarate + H2O (R01082, EC 4.2.1.2). Catalysed by fumarate hydratase, class I: J8380_14015.
D-Glucose 1-phosphate <=> alpha-D-Glucose 6-phosphate (R00959, EC 5.4.2.2). Catalysed by phosphoglucomutase: J8380_12145.
alpha-D-Glucose 6-phosphate <=> beta-D-Glucose 6-phosphate (R02739, EC 5.1.3.15, 5.3.1.9). Catalysed by glucose-6-phosphate 1-epimerase: J8380_16575; glucose-6-phosphate isomerase: pgi (J8380_05540).
beta-D-Glucose 6-phosphate <=> D-Glucono-1,5-lactone 6-phosphate. beta-D-Glucose 6-phosphate + NADP+ <=> D-Glucono-1,5-lactone 6-phosphate + NADPH + H+ (R02736, EC 1.1.1.363, 1.1.1.49). Catalysed by glucose-6-phosphate 1-dehydrogenase: J8380_01490.
D-Glucono-1,5-lactone 6-phosphate <=> 6-Phospho-D-gluconate. D-Glucono-1,5-lactone 6-phosphate + H2O <=> 6-Phospho-D-gluconate (R02035, EC 3.1.1.31). Catalysed by 6-phosphogluconolactonase: pgl (J8380_01485).
6-Phospho-D-gluconate <=> D-Ribulose 5-phosphate. 6-Phospho-D-gluconate + NADP+ <=> D-Ribulose 5-phosphate + CO2 + NADPH + H+ (R01528, EC 1.1.1.44). Catalysed by 6-phosphogluconate dehydrogenase: gnd (J8380_01495).
6-Phospho-D-gluconate <=> D-Ribulose 5-phosphate. 6-Phospho-D-gluconate + NAD+ <=> D-Ribulose 5-phosphate + CO2 + NADH + H+ (R10221, EC 1.1.1.343). Catalysed by 6-phosphogluconate dehydrogenase: gnd.
beta-D-Glucose 6-phosphate <=> D-Glucono-1,5-lactone 6-phosphate. beta-D-Glucose 6-phosphate + NAD+ <=> D-Glucono-1,5-lactone 6-phosphate + NADH + H+ (R10907, EC 1.1.1.363). Catalysed by glucose-6-phosphate 1-dehydrogenase: J8380_01490.
alpha-D-Glucose 6-phosphate <=> beta-D-Fructose 6-phosphate (R02740, EC 5.3.1.9). Catalysed by glucose-6-phosphate isomerase: pgi.
alpha-D-Glucose 6-phosphate <=> D-Fructose 6-phosphate (R13199, EC 5.3.1.9). Catalysed by glucose-6-phosphate isomerase: pgi.
D-Glucose 1-phosphate <=> D-Glucose 6-phosphate (R08639, EC 5.4.2.2). Catalysed by phosphoglucomutase: J8380_12145.
D-Glucose 6-phosphate <=> D-Glucose. ATP + D-Glucose <=> ADP + D-Glucose 6-phosphate (R00299, EC 2.7.1.2). Catalysed by glucokinase: glk (J8380_05545).
D-Glucose 6-phosphate <=> D-Fructose 6-phosphate (R00771, EC 5.3.1.9). Catalysed by glucose-6-phosphate isomerase: pgi.
1D-myo-Inositol 3-phosphate <=> myo-Inositol. 1D-myo-Inositol 3-phosphate + H2O <=> myo-Inositol + Orthophosphate (R01187, EC 3.1.3.25). Catalysed by myo-inositol-1(or 4)-monophosphatase: J8380_00545, J8380_06290.
Starch <=> D-Glucose 1-phosphate. Starch + Orthophosphate <=> Amylose + D-Glucose 1-phosphate (R02111, EC 2.4.1.1). Catalysed by glycogen phosphorylase: J8380_05575; 4-alpha-glucanotransferase: malQ (J8380_05560).
L-Homoserine <=> O-Succinyl-L-homoserine. Succinyl-CoA + L-Homoserine <=> CoA + O-Succinyl-L-homoserine (R01777, EC 2.3.1.46). Catalysed by homoserine O-succinyltransferase/O-acetyltransferase: J8380_14420.
Succinate <=> Succinyl-CoA. ATP + Succinate + CoA <=> ADP + Orthophosphate + Succinyl-CoA (R00405, EC 6.2.1.5). Catalysed by succinyl-CoA synthetase alpha subunit: sucD (J8380_10160); succinyl-CoA synthetase beta subunit: sucC (J8380_10155).
Succinate <=> Fumarate. Quinone + Succinate <=> Hydroquinone + Fumarate (R02164, EC 1.3.5.1). Catalysed by succinate dehydrogenase flavoprotein subunit: J8380_10115; succinate dehydrogenase iron-sulfur subunit: J8380_10110; succinate dehydrogenase cytochrome b subunit: sdhC (J8380_10125); succinate dehydrogenase membrane anchor subunit: sdhD (J8380_10120).
L-Threonine <=> 2-Oxobutanoate. L-Threonine <=> 2-Oxobutanoate + Ammonia (R00996, EC 4.3.1.19). Catalysed by threonine dehydratase: ilvA.
Fe-coproporphyrin III <=> Coproporphyrin III. Fe-coproporphyrin III + 2 H+ <=> Coproporphyrin III + Fe2+ (R11329, EC 4.99.1.9). Catalysed by protoporphyrin/coproporphyrin ferrochelatase: J8380_06285.
Aminofructose 6-phosphate <=> Iminoerythrose 4-phosphate. Aminofructose 6-phosphate + D-Ribose 5-phosphate <=> Iminoerythrose 4-phosphate + Sedoheptulose 7-phosphate (R06590, EC 2.2.1.1). Catalysed by transketolase: tkt.
AMP <=> ADP. ATP + AMP <=> 2 ADP (R00127, EC 2.7.4.3). Catalysed by adenylate kinase: adk (J8380_05605).
IMP <=> 1-(5'-Phosphoribosyl)-5-formamido-4-imidazolecarboxamide. IMP + H2O <=> 1-(5'-Phosphoribosyl)-5-formamido-4-imidazolecarboxamide (R01127, EC 3.5.4.10). Catalysed by phosphoribosylaminoimidazolecarboxamide formyltransferase / IMP cyclohydrolase: purH (J8380_14935).
IMP <=> Xanthosine 5'-phosphate. IMP + NAD+ + H2O <=> Xanthosine 5'-phosphate + NADH + H+ (R01130, EC 1.1.1.205). Catalysed by IMP dehydrogenase: guaB (J8380_15170).
Xanthosine 5'-phosphate <=> Xanthine. Xanthosine 5'-phosphate + Diphosphate <=> Xanthine + 5-Phospho-alpha-D-ribose 1-diphosphate (R02142, EC 2.4.2.8). Catalysed by hypoxanthine phosphoribosyltransferase: J8380_11680.
Xanthosine 5'-phosphate <=> Xanthosine. Xanthosine 5'-phosphate + H2O <=> Xanthosine + Orthophosphate (R02719, EC 3.1.3.5). Catalysed by 5'-nucleotidase: J8380_15700; 5'/3'-nucleotidase: surE (J8380_15625).
Xanthosine <=> Xanthine. Xanthosine + Orthophosphate <=> Xanthine + alpha-D-Ribose 1-phosphate (R02297, EC 2.4.2.1). Catalysed by purine/pyrimidine-nucleoside phosphorylase: J8380_13945.
Sulfate <=> Adenylyl sulfate. ATP + Sulfate <=> Diphosphate + Adenylyl sulfate (R00529, EC 2.7.7.4). Catalysed by sulfate adenylyltransferase: sat (J8380_05590).
L-Asparagine <=> L-Aspartate. ATP + L-Aspartate + L-Glutamine + H2O <=> AMP + Diphosphate + L-Asparagine + L-Glutamate (R00578, EC 6.3.5.4). Catalysed by asparagine synthase (glutamine-hydrolysing): J8380_00195.
5-Phosphoribosylamine <=> 5-Phospho-alpha-D-ribose 1-diphosphate. 5-Phosphoribosylamine + Diphosphate + L-Glutamate <=> L-Glutamine + 5-Phospho-alpha-D-ribose 1-diphosphate + H2O (R01072, EC 2.4.2.14). Catalysed by amidophosphoribosyltransferase: purF (J8380_09120).
beta-D-Glucose <=> beta-D-Glucose 6-phosphate. ATP + beta-D-Glucose <=> ADP + beta-D-Glucose 6-phosphate (R01600, EC 2.7.1.2). Catalysed by glucokinase: glk.
Apo-[acyl-carrier protein] <=> Acyl-carrier protein. CoA + Apo-[acyl-carrier protein] <=> Adenosine 3',5'-bisphosphate + Acyl-carrier protein (R01625, EC 2.7.8.7). Catalysed by holo-[acyl-carrier protein] synthase: J8380_15310.
alpha-D-Glucose <=> alpha-D-Glucose 6-phosphate. ATP + alpha-D-Glucose <=> ADP + alpha-D-Glucose 6-phosphate (R01786, EC 2.7.1.2). Catalysed by glucokinase: glk.
(S)-3-Hydroxybutanoyl-CoA <=> Acetoacetyl-CoA. (S)-3-Hydroxybutanoyl-CoA + NAD+ <=> Acetoacetyl-CoA + NADH + H+ (R01975, EC 1.1.1.35). Catalysed by 3-hydroxyacyl-CoA dehydrogenase / enoyl-CoA hydratase / 3-hydroxybutyryl-CoA epimerase: J8380_09675.
N-Acetylornithine <=> N-Acetyl-L-glutamate 5-semialdehyde. N-Acetylornithine + 2-Oxoglutarate <=> N-Acetyl-L-glutamate 5-semialdehyde + L-Glutamate (R02283, EC 2.6.1.11). Catalysed by acetylornithine/N-succinyldiaminopimelate aminotransferase: J8380_00170, J8380_15835.
(S)-3-Hydroxybutanoyl-CoA <=> Crotonoyl-CoA. (S)-3-Hydroxybutanoyl-CoA <=> Crotonoyl-CoA + H2O (R03026, EC 4.2.1.17). Catalysed by 3-hydroxyacyl-CoA dehydrogenase / enoyl-CoA hydratase / 3-hydroxybutyryl-CoA epimerase: J8380_09675.
5-Phosphoribosylamine <=> 5'-Phosphoribosylglycinamide. ATP + 5-Phosphoribosylamine + Glycine <=> ADP + Orthophosphate + 5'-Phosphoribosylglycinamide (R04144, EC 6.3.4.13). Catalysed by phosphoribosylamine---glycine ligase: purD (J8380_05525).
5'-Phosphoribosylglycinamide <=> 5'-Phosphoribosyl-N-formylglycinamide. 10-Formyltetrahydrofolate + 5'-Phosphoribosylglycinamide <=> Tetrahydrofolate + 5'-Phosphoribosyl-N-formylglycinamide (R04325, EC 2.1.2.2). Catalysed by phosphoribosylglycinamide formyltransferase 1: purN (J8380_13940).
5'-Phosphoribosyl-N-formylglycinamide <=> 2-(Formamido)-N1-(5'-phosphoribosyl)acetamidine. ATP + 5'-Phosphoribosyl-N-formylglycinamide + L-Glutamine + H2O <=> ADP + Orthophosphate + 2-(Formamido)-N1-(5'-phosphoribosyl)acetamidine + L-Glutamate (R04463, EC 6.3.5.3). Catalysed by phosphoribosylformylglycinamidine synthase: purL (J8380_10405).
2-(Formamido)-N1-(5'-phosphoribosyl)acetamidine <=> Aminoimidazole ribotide. ATP + 2-(Formamido)-N1-(5'-phosphoribosyl)acetamidine <=> ADP + Orthophosphate + Aminoimidazole ribotide (R04208, EC 6.3.3.1). Catalysed by phosphoribosylformylglycinamidine cyclo-ligase: purM (J8380_13935).
Aminoimidazole ribotide <=> 5-Carboxyamino-1-(5-phospho-D-ribosyl)imidazole. ATP + Aminoimidazole ribotide + HCO3- <=> ADP + Orthophosphate + 5-Carboxyamino-1-(5-phospho-D-ribosyl)imidazole (R07404, EC 6.3.4.18). Catalysed by 5-(carboxyamino)imidazole ribonucleotide synthase: J8380_06545.
5-Carboxyamino-1-(5-phospho-D-ribosyl)imidazole <=> 1-(5-Phospho-D-ribosyl)-5-amino-4-imidazolecarboxylate (R07405, EC 5.4.99.18). Catalysed by 5-(carboxyamino)imidazole ribonucleotide mutase: purE (J8380_06560).
1-(5-Phospho-D-ribosyl)-5-amino-4-imidazolecarboxylate <=> 1-(5'-Phosphoribosyl)-5-amino-4-(N-succinocarboxamide)-imidazole. ATP + 1-(5-Phospho-D-ribosyl)-5-amino-4-imidazolecarboxylate + L-Aspartate <=> ADP + Orthophosphate + 1-(5'-Phosphoribosyl)-5-amino-4-(N-succinocarboxamide)-imidazole (R04591, EC 6.3.2.6). Catalysed by phosphoribosylaminoimidazole-succinocarboxamide synthase: J8380_06565.
1-(5'-Phosphoribosyl)-5-amino-4-(N-succinocarboxamide)-imidazole <=> 1-(5'-Phosphoribosyl)-5-amino-4-imidazolecarboxamide. 1-(5'-Phosphoribosyl)-5-amino-4-(N-succinocarboxamide)-imidazole <=> Fumarate + 1-(5'-Phosphoribosyl)-5-amino-4-imidazolecarboxamide (R04559, EC 4.3.2.2). Catalysed by adenylosuccinate lyase: purB (J8380_16480).
1-(5'-Phosphoribosyl)-5-amino-4-imidazolecarboxamide <=> 1-(5'-Phosphoribosyl)-5-formamido-4-imidazolecarboxamide. 10-Formyltetrahydrofolate + 1-(5'-Phosphoribosyl)-5-amino-4-imidazolecarboxamide <=> Tetrahydrofolate + 1-(5'-Phosphoribosyl)-5-formamido-4-imidazolecarboxamide (R04560, EC 2.1.2.3). Catalysed by phosphoribosylaminoimidazolecarboxamide formyltransferase / IMP cyclohydrolase: purH.
5'-Phosphoribosylglycinamide <=> 5'-Phosphoribosyl-N-formylglycinamide. Formate + ATP + 5'-Phosphoribosylglycinamide <=> ADP + Orthophosphate + 5'-Phosphoribosyl-N-formylglycinamide (R06974, EC 6.3.1.21). Catalysed by phosphoribosylglycinamide formyltransferase 2: purT (J8380_03865).
(2S,3S)-3-Hydroxy-2-methylbutanoyl-CoA <=> 2-Methylacetoacetyl-CoA. (2S,3S)-3-Hydroxy-2-methylbutanoyl-CoA + NAD+ <=> 2-Methylacetoacetyl-CoA + NADH + H+ (R04203, EC 1.1.1.35). Catalysed by 3-hydroxyacyl-CoA dehydrogenase / enoyl-CoA hydratase / 3-hydroxybutyryl-CoA epimerase: J8380_09675.
(2S,3S)-3-Hydroxy-2-methylbutanoyl-CoA <=> 2-Methylbut-2-enoyl-CoA. (2S,3S)-3-Hydroxy-2-methylbutanoyl-CoA <=> 2-Methylbut-2-enoyl-CoA + H2O (R04204, EC 4.2.1.17). Catalysed by 3-hydroxyacyl-CoA dehydrogenase / enoyl-CoA hydratase / 3-hydroxybutyryl-CoA epimerase: J8380_09675.
2-Octaprenyl-6-methoxy-1,4-benzoquinone <=> 2-Octaprenyl-3-methyl-6-methoxy-1,4-benzoquinone. 2-Octaprenyl-6-methoxy-1,4-benzoquinone + S-Adenosyl-L-methionine <=> 2-Octaprenyl-3-methyl-6-methoxy-1,4-benzoquinone + S-Adenosyl-L-homocysteine (R04990). Catalysed by demethylmenaquinone methyltransferase / 2-methoxy-6-polyprenyl-1,4-benzoquinol methylase: ubiE.
2-Octaprenyl-3-methyl-5-hydroxy-6-methoxy-1,4-benzoquinone <=> Ubiquinone-8. 2-Octaprenyl-3-methyl-5-hydroxy-6-methoxy-1,4-benzoquinone + S-Adenosyl-L-methionine <=> Ubiquinone-8 + S-Adenosyl-L-homocysteine (R05614, EC 2.1.1.64). Catalysed by 2-polyprenyl-6-hydroxyphenyl methylase / 3-demethylubiquinone-9 3-methyltransferase: ubiG.
UDP-glucose <=> D-Glucose 1-phosphate. UTP + D-Glucose 1-phosphate <=> Diphosphate + UDP-glucose (R00289, EC 2.7.7.9). Catalysed by UTP--glucose-1-phosphate uridylyltransferase: galU (J8380_17170).
D-Fructose <=> D-Fructose 6-phosphate. ATP + D-Fructose <=> ADP + D-Fructose 6-phosphate (R00760, EC 2.7.1.4). Catalysed by fructokinase: J8380_02225.
UDP-glucose <=> Sucrose 6'-phosphate. UDP-glucose + D-Fructose 6-phosphate <=> UDP + Sucrose 6'-phosphate (R00766, EC 2.4.1.14). Catalysed by sucrose-phosphate synthase: J8380_02210.
Enzyme N6-(dihydrolipoyl)lysine + NAD+ <=> Enzyme N6-(lipoyl)lysine + NADH + H+ (R07618, EC 1.8.1.4). Catalysed by dihydrolipoyl dehydrogenase: lpdA.

[Other genes on the map]
plsX (J8380_13360): phosphate acyltransferase PlsX [K03621; EC 2.3.1.274]
J8380_15160: carbon-nitrogen hydrolase [K12251; EC 3.5.1.53]

This pathway is Biosynthesis of secondary metabolites - Candidatus Thiothrix anitrata.
KEGG pathway tani01110

[Modules complete in this genome]
Shikimate pathway, phosphoenolpyruvate + erythrose-4P => chorismate (M00022)
Riboflavin biosynthesis, plants and bacteria, GTP => riboflavin/FMN/FAD (M00125)
Histidine biosynthesis, PRPP => histidine (M00026)
Ubiquinone biosynthesis, prokaryotes, chorismate (+ polyprenyl-PP) => ubiquinol (M00117)
Threonine biosynthesis, aspartate => homoserine => threonine (M00018)
Heme biosynthesis, plants and bacteria, glutamate => heme (M00121)
Leucine biosynthesis, 2-oxoisovalerate => 2-oxoisocaproate (M00432)
Siroheme biosynthesis, glutamyl-tRNA => siroheme (M00846)
dTDP-L-Rha biosynthesis, Glc-1P => dTDP-L-Rha (M00793)
